Cell wall biosynthesis in Curtobacterium flaccumfaciens UCD-AKU
Subsystem of AGORA 1.03 Curtobacterium flaccumfaciens UCD-AKU, a genome-scale metabolic model of Curtobacterium flaccumfaciens UCD-AKU. It holds 33 reactions and 19 genes.

- CMP + 2 H+ + Plasmenylethanolamine <=> 1-Alkenyl-2-acylglycerol + CDP-ethanolamine(1-) in the cytosol. R07384, encoded by g.31863.CDS.2459.
- Ethanolamine => acetaldehyde + Ammonium in the cytosol. Ethanolamine ammonia-lyase (EC 4.3.1.7), encoded by g.31863.CDS.2703.
- Acetyl-CoA + D-Glucosamine 1-phosphate => N-Acetyl-D-glucosamine 1-phosphate + CoA + H+ in the cytosol. glucosamine-1-phosphate N-acetyltransferase (EC 2.3.1.157, 2.3.1.4), encoded by 1292022.3.peg.2876.
- ATP + Ammonium + Undecaprenyl-diphospho-N-acetylmuramoyl-(N-acetylglucosamine)-L-alanyl-D-glutamyl-L-lysyl-D-alanyl-D-alanine => ADP + H+ + phosphate + Undecaprenyl-diphospho-N-acetylmuramoyl-(N-acetylglucosamine)-L-alanyl-D-glutaminyl-L-lysyl-D-alanyl-D-alanine in the cytosol. glutamine synthetase (uaaAgld) (EC 6.3.1.2), encoded by g.31863.CDS.2116 or g.31863.CDS.2870.
- D-Glucosamine 1-phosphate <=> D-Glucosamine 6-phosphate in the cytosol. phosphoglucosamine mutase (EC 5.4.2.10), encoded by 1292022.3.peg.907.
- dTDP-4-dehydro-6-deoxy-alpha-D-glucose(2-) => dTDP-4-dehydro-6-deoxy-L-mannose(2-) in the cytosol. DTDP-4-Dehydrorhamnose 3, 5-Epimerase (EC 5.1.3.13), encoded by g.31863.CDS.1885.
- Myristoyllipoteichoic acid (n=24), linked, unsubstituted + 24 UDP-N-acetyl-alpha-D-glucosamine(2-) <=> 24 H+ + Myristoyllipoteichoic acid (n=24), linked, N-acetyl-D-glucosamine + 24 UDP in the cytosol. myristoyl-lipoteichoic acid synthesis (n=24), linked, N-acetylglucosamine substituted, encoded by g.31863.CDS.3405.
- Palmitoyllipoteichoic acid (n=24), linked, unsubstituted + 24 UDP-N-acetyl-alpha-D-glucosamine(2-) <=> 24 H+ + Palmitoyllipoteichoic acid (n=24), linked, N-acetyl-D-glucosamine + 24 UDP in the cytosol. palmitoyl-lipoteichoic acid synthesis (n=24), linked, N-acetylglucosamine substituted, encoded by g.31863.CDS.3405.
- Stearoyllipoteichoic acid (n=24), linked, unsubstituted + 24 UDP-N-acetyl-alpha-D-glucosamine(2-) <=> 24 H+ + Stearoyllipoteichoic acid (n=24), linked, N-acetyl-D-glucosamine + 24 UDP in the cytosol. stearoyl-lipoteichoic acid synthesis (n=24), linked, N-acetylglucosamine substituted, encoded by g.31863.CDS.3405.
- Anteisopentadecanoyllipoteichoic acid (n=24), linked, unsubstituted + 24 UDP-N-acetyl-alpha-D-glucosamine(2-) <=> Anteisopentadecanoyllipoteichoic acid (n=24), linked, N-acetyl-D-glucosamine + 24 H+ + 24 UDP in the cytosol. anteisopentadecanoyl-lipoteichoic acid synthesis (n=24), linked, N-acetylglucosamine substituted, encoded by g.31863.CDS.3405.
- Anteisoheptadecanoyllipoteichoic acid (n=24), linked, unsubstituted + 24 UDP-N-acetyl-alpha-D-glucosamine(2-) <=> Anteisoheptadecanoyllipoteichoic acid (n=24), linked, N-acetyl-D-glucosamine + 24 H+ + 24 UDP in the cytosol. anteisoheptadecanoyl-lipoteichoic acid synthesis (n=24), linked, N-acetylglucosamine substituted, encoded by g.31863.CDS.3405.
- Isotetradecanoyllipoteichoic acid (n=24), linked, unsubstituted + 24 UDP-N-acetyl-alpha-D-glucosamine(2-) <=> 24 H+ + Isotetradecanoyllipoteichoic acid (n=24), linked, N-acetyl-D-glucosamine + 24 UDP in the cytosol. isotetradecanoyl-lipoteichoic acid synthesis (n=24), linked, N-acetylglucosamine substituted, encoded by g.31863.CDS.3405.
- Isopentadecanoyllipoteichoic acid (n=24), linked, unsubstituted + 24 UDP-N-acetyl-alpha-D-glucosamine(2-) <=> 24 H+ + Isopentadecanoyllipoteichoic acid (n=24), linked, N-acetyl-D-glucosamine + 24 UDP in the cytosol. isopentadecanoyl-lipoteichoic acid synthesis (n=24), linked, N-acetylglucosamine substituted, encoded by g.31863.CDS.3405.
- Isohexadecanoyllipoteichoic acid (n=24), linked, unsubstituted + 24 UDP-N-acetyl-alpha-D-glucosamine(2-) <=> 24 H+ + Isohexadecanoyllipoteichoic acid (n=24), linked, N-acetyl-D-glucosamine + 24 UDP in the cytosol. isohexadecanoyl-lipoteichoic acid synthesis (n=24), linked, N-acetylglucosamine substituted, encoded by g.31863.CDS.3405.
- Isoheptadecanoyllipoteichoic acid (n=24), linked, unsubstituted + 24 UDP-N-acetyl-alpha-D-glucosamine(2-) <=> 24 H+ + Isoheptadecanoyllipoteichoic acid (n=24), linked, N-acetyl-D-glucosamine + 24 UDP in the cytosol. isoheptadecanoyl-lipoteichoic acid synthesis (n=24), linked, N-acetylglucosamine substituted, encoded by g.31863.CDS.3405.
- Peptidoglycan polymer (n-1 subunits) + Prenol-45n teichoic acid-alanine substituted <=> glycerol teichoic acid (n=45), linked, D-ala substituted + Undecaprenyl phosphate in the cytosol. Teichoic acid D-alanine substituted export, encoded by g.31863.CDS.1204 and unknown gene.
- UDP-N-acetyl-alpha-D-glucosamine(2-) + Undecaprenyl phosphate => UMP + Undecaprenyl diphospho N-acetyl-glucosamine in the cytosol. UDP-N-acetylglucosamine:undecaprenylphosphate N-acetylglucosamine -1-phosphate transferase, encoded by g.31863.CDS.3405.
- UDP-N-acetylmuramoyl-L-alanyl-gamma-D-glutamyl-L-lysyl-D-alanyl-D-alanine + Undecaprenyl phosphate => Undecaprenyl-diphospho-N-acetylmuramoyl-L-alanyl-gamma-D-glutamyl-L-lysyl-D-alanyl-D-alanine + UMP in the cytosol. phospho-N-acetylmuramoyl-pentapeptide-transferase (gamma-glutamate) (EC 2.7.8.13), encoded by g.31863.CDS.2459.
- Undecaprenyl-diphospho-N-acetylmuramoyl-L-alanyl-gamma-D-glutamyl-L-lysyl-D-alanyl-D-alanine + UDP-N-acetyl-alpha-D-glucosamine(2-) => H+ + Undecaprenyl-diphospho-N-acetylmuramoyl-(N-acetylglucosamine)-L-alanyl-gamma-D-glutamyl-L-lysyl-D-alanyl-D-alanine + UDP in the cytosol. UDP-N-acetylglucosamine-N-acetylmuramyl-(pentapeptide)pyrophosphoryl-undecaprenol N-acetylglucosamine transferase (EC 2.4.1.227), encoded by g.31863.CDS.1981.
- ATP + Ammonium + Undecaprenyl-diphospho-N-acetylmuramoyl-(N-acetylglucosamine)-L-alanyl-gamma-D-glutamyl-L-lysyl-D-alanyl-D-alanine => ADP + H+ + phosphate + Undecaprenyl-diphospho-N-acetylmuramoyl-(N-acetylglucosamine)-L-alanyl-D-isoglutaminyl-L-lysyl-D-alanyl-D-alanine in the cytosol. glutamine synthetase (uaaGgla) (EC 6.3.1.2, 6.3.5.-), encoded by g.31863.CDS.2870 or g.31863.CDS.2116.
- Undecaprenyl phosphate + UDP-N-acetylmuramoyl-L-alanyl-D-glutamyl-meso-2,6-diaminopimeloyl-D-alanyl-D-alanine => Undecaprenyl-diphospho-N-acetylmuramoyl-L-alanyl-D-glutamyl-meso-2,6-diaminopimeloyl-D-alanyl-D-alanine + UMP in the cytosol. phospho-N-acetylmuramoyl-pentapeptide-transferase (meso-2,6-diaminopimelate) (EC 2.7.8.13), encoded by g.31863.CDS.2459.
- UDP-N-acetyl-alpha-D-glucosamine(2-) + Undecaprenyl-diphospho-N-acetylmuramoyl-L-alanyl-D-glutamyl-meso-2,6-diaminopimeloyl-D-alanyl-D-alanine => H+ + Undecaprenyl-diphospho-N-acetylmuramoyl-(N-acetylglucosamine)-L-ala-D-glu-meso-2,6-diaminopimeloyl-D-ala-D-ala + UDP in the cytosol. UDP-N-acetylglucosamine-N-acetylmuramyl-(pentapeptide)pyrophosphoryl-undecaprenol N-acetylglucosamine transferase (EC 2.4.1.227), encoded by g.31863.CDS.1981.
- ATP + Ammonium + Undecaprenyl-diphospho-N-acetylmuramoyl-(N-acetylglucosamine)-L-ala-D-glu-meso-2,6-diaminopimeloyl-D-ala-D-ala => ADP + H+ + phosphate + Undecaprenyl-diphospho-N-acetylmuramoyl-(N-acetylglucosamine)-L-alanyl-D-glutaminyl-meso-2,6-diaminopimeloyl-D-alanyl-D-alanine in the cytosol. glutamine synthetase (uaagmda) (EC 6.3.1.2), encoded by g.31863.CDS.2116 or g.31863.CDS.2870.
- Peptidoglycan polymer (n-1 subunits) + H+ + Undecaprenyl-diphospho-N-acetylmuramoyl-(N-acetylglucosamine)-L-ala-D-glu-meso-2,6-diaminopimeloyl-D-ala-D-ala => Peptidoglycan polymer (n subunits) + CO2 + Undecaprenyl diphosphate in the cytosol. Peptidoglycan subunit synthesis, encoded by g.31863.CDS.3061 or g.31863.CDS.1087 or g.31863.CDS.970.
- H2O + Undecaprenyl diphosphate => H+ + phosphate + Undecaprenyl phosphate in the cytosol. undecaprenyl-diphosphatase, encoded by g.31863.CDS.588.
- Peptidoglycan polymer (n-1 subunits) + Prenol-45n teichoic acid-glucose substituted <=> glycerol teichoic acid (n=45), linked, glucose substituted + Undecaprenyl phosphate in the cytosol. Teichoic acid glucose substituted export, encoded by unknown gene and g.31863.CDS.1204.
- Peptidoglycan polymer (n-1 subunits) + Prenol-45n teichoic acid <=> glycerol teichoic acid (n=45), linked, unsubstituted + Undecaprenyl phosphate in the cytosol. Teichoic acid unsubstituted export, encoded by unknown gene and g.31863.CDS.1204.
- H+ + NADPH + UDP-N-acetyl-3-O-(1-carboxyvinyl)-D-glucosamine => NADP+ + UDP-N-acetylmuramate in the cytosol. UDP-N-acetylenolpyruvoylglucosamine reductase (EC 1.3.1.98), encoded by g.31863.CDS.1614.
- L-alanine + ATP + UDP-N-acetylmuramate => ADP + H+ + phosphate + UDP-N-acetylmuramoyl-L-alanine in the cytosol. UDP-N-acetylmuramoyl-L-alanine synthetase (EC 6.3.2.8), encoded by g.31863.CDS.2155.
- ATP + D-Glutamate + UDP-N-acetylmuramoyl-L-alanine => ADP + H+ + phosphate + UDP-N-acetylmuramoyl-L-alanyl-D-glutamate in the cytosol. UDP-N-acetylmuramoyl-L-alanyl-D-glutamate synthetase (EC 6.3.2.9), encoded by g.31863.CDS.2357.
- meso-2,6-Diaminoheptanedioate + ATP + UDP-N-acetylmuramoyl-L-alanyl-D-glutamate => ADP + H+ + phosphate + UDP-N-acetylmuramoyl-L-alanyl-D-gamma-glutamyl-meso-2,6-diaminopimelate in the cytosol. UDP-N-acetylmuramoyl-L-alanyl-D-glutamyl-meso-2,6-diaminopimelate synthetase (EC 6.3.2.13), encoded by g.31863.CDS.2287.
- D-Alanyl-D-alanine + ATP + UDP-N-acetylmuramoyl-L-alanyl-D-gamma-glutamyl-meso-2,6-diaminopimelate => ADP + H+ + phosphate + UDP-N-acetylmuramoyl-L-alanyl-D-glutamyl-meso-2,6-diaminopimeloyl-D-alanyl-D-alanine in the cytosol. UDP-N-acetylmuramoyl-L-alanyl-D-glutamyl-meso-2,6-diaminopimeloyl-D-alanyl-D-alanine synthetase (EC 6.3.2.10), encoded by g.31863.CDS.2141.
- Farnesyl diphosphate + 8 Isopentenyl diphosphate => 8 Diphosphate + Undecaprenyl diphosphate in the cytosol. Undecaprenyl diphosphate synthase (EC 2.5.1, 2.5.1.31, 2.5.1.), encoded by unknown gene.